2,2'-dihydroxybiphenyl degradation in an organism or community that the file does not name
Subsystem of ecoli_k12 (kshitijtandon/fisabio-gapseq-workshop), a genome-scale metabolic model of an organism or community that the file does not name. It holds 4 reactions and 1 gene.

1. 2,6-Dioxo-6-phenylhexa-3-enoate benzoylhydrolase, EC 3.7.1.8
   H2O + 2,6-Dioxo-6-phenylhexa-3-enoate => H+ + Benzoate + Oxopent-4-enoate  (cytosol)
   Genes: NP_414883.5

2. 2-Hydroxy-6-oxo-6-(4'-chlorophenyl)-hexa-2,4-dienoate benzoylhydrolase, EC 3.7.1.8
   H2O + 2-Hydroxy-6-oxo-6-(4'-chlorophenyl)-hexa-2,4-dienoate => H+ + Oxopent-4-enoate + 4-Chlorobenzoate  (cytosol)
   Genes: NP_414883.5

3. 2-hydroxy-6-oxo-6-(2-hydroxyphenyl)-hexa-2,4-dienoate benzoylhydrolase, EC 3.7.1.8
   H2O + 2-Hydroxy-6-oxo-6-(2-hydroxyphenyl)-hexa-2,4-dienoate => H+ + Oxopent-4-enoate + SALC  (cytosol)
   Genes: NP_414883.5

4. 2-hydroxy-6-oxo-6-(2-hydroxyphenoxy)-hexa-2,4-dienoate benzoylhydrolase, EC 3.7.1.8
   H2O + 2-Hydroxy-6-oxo-6-(2-hydroxyphenoxy)-hexa-2,4-dienoate <=> H+ + Catechol + 2-Hydroxymuconate  (cytosol)
   Genes: NP_414883.5